A KEGG organism pathway
Organism: Pseudoalteromonas sp. CF6-2 (Prokaryotes > Bacteria > other Gammaproteobacteria > Pseudoalteromonas)
Derived from the reference map by orthology, which does not show that the pathway is active here.
Only part of this genome's gene assignments is listed here.

## Reaction sequence 1 (genes listed for only part of it)
(1) D-Ribulose 5-phosphate <=> D-Arabinose 5-phosphate. Reaction R01530.
(2) D-Arabinose 5-phosphate => 3-Deoxy-D-manno-octulosonate 8-phosphate. 3-Deoxy-D-manno-octulosonate 8-phosphate + Orthophosphate <=> Phosphoenolpyruvate + D-Arabinose 5-phosphate + H2O (R03254, EC 2.5.1.55). Catalysed by 2-dehydro-3-deoxyphosphooctonate aldolase (KDO 8-P synthase): kdsA (L3Q70_06305).
(3) 3-Deoxy-D-manno-octulosonate 8-phosphate => 3-Deoxy-D-manno-octulosonate. 3-Deoxy-D-manno-octulosonate 8-phosphate + H2O <=> 3-Deoxy-D-manno-octulosonate + Orthophosphate (R03350, EC 3.1.3.45). Catalysed by 3-deoxy-D-manno-octulosonate 8-phosphate phosphatase (KDO 8-P phosphatase): kdsC (L3Q70_14365).
(4) 3-Deoxy-D-manno-octulosonate => CMP-3-deoxy-D-manno-octulosonate. CTP + 3-Deoxy-D-manno-octulosonate <=> Diphosphate + CMP-3-deoxy-D-manno-octulosonate (R03351, EC 2.7.7.38). Catalysed by 3-deoxy-manno-octulosonate cytidylyltransferase (CMP-KDO synthetase): kdsB (L3Q70_07885).

## Reaction sequence 2 (genes listed for only part of it)
(1) Sedoheptulose 7-phosphate => D-glycero-beta-D-manno-Heptose 7-phosphate. Reaction R05645.
(2) D-glycero-beta-D-manno-Heptose 7-phosphate => D-glycero-beta-D-manno-Heptose 1,7-bisphosphate. ATP + D-glycero-beta-D-manno-Heptose 7-phosphate <=> ADP + D-glycero-beta-D-manno-Heptose 1,7-bisphosphate (R05646, EC 2.7.1.167). Catalysed by D-beta-D-heptose 7-phosphate kinase / D-beta-D-heptose 1-phosphate adenosyltransferase: hldE (L3Q70_13550).
(3) D-glycero-beta-D-manno-Heptose 1,7-bisphosphate => D-glycero-beta-D-manno-Heptose 1-phosphate. D-glycero-beta-D-manno-Heptose 1,7-bisphosphate + H2O <=> D-glycero-beta-D-manno-Heptose 1-phosphate + Orthophosphate (R05647, EC 3.1.3.82). Catalysed by D-glycero-D-manno-heptose 1,7-bisphosphate phosphatase: gmhB (L3Q70_13525).
(4) D-glycero-beta-D-manno-Heptose 1-phosphate => ADP-D-glycero-beta-D-manno-heptose. ATP + D-glycero-beta-D-manno-Heptose 1-phosphate <=> Diphosphate + ADP-D-glycero-beta-D-manno-heptose (R05644, EC 2.7.7.70). Catalysed by D-beta-D-heptose 7-phosphate kinase / D-beta-D-heptose 1-phosphate adenosyltransferase: hldE.
(5) ADP-D-glycero-beta-D-manno-heptose => ADP-L-glycero-beta-D-manno-heptose. Reaction R05176.

## Further reactions
- dTDP-glucose => dTDP-4-oxo-6-deoxy-D-glucose. dTDP-glucose <=> dTDP-4-oxo-6-deoxy-D-glucose + H2O (R06513, EC 4.2.1.46). Catalysed by dTDP-glucose 4,6-dehydratase: rfbB (L3Q70_01615).
- D-glycero-alpha-D-manno-Heptose 1,7-bisphosphate => D-glycero-alpha-D-manno-Heptose 1-phosphate. D-glycero-alpha-D-manno-Heptose 1,7-bisphosphate + H2O <=> D-glycero-alpha-D-manno-Heptose 1-phosphate + Orthophosphate (R09771, EC 3.1.3.83). Catalysed by D-glycero-D-manno-heptose 1,7-bisphosphate phosphatase: gmhB.
- D-Glucose 1-phosphate <=> UDP-glucose. UTP + D-Glucose 1-phosphate <=> Diphosphate + UDP-glucose (R00289, EC 2.7.7.9). Catalysed by UTP--glucose-1-phosphate uridylyltransferase: galU (L3Q70_01810), galU (L3Q70_12055).
- N-Acetyl-alpha-D-glucosamine 1-phosphate => UDP-N-acetyl-alpha-D-glucosamine. UTP + N-Acetyl-alpha-D-glucosamine 1-phosphate <=> Diphosphate + UDP-N-acetyl-alpha-D-glucosamine (R00416, EC 2.7.7.23). Catalysed by bifunctional UDP-N-acetylglucosamine pyrophosphorylase / glucosamine-1-phosphate N-acetyltransferase: glmU (L3Q70_16640).

This pathway is O-Antigen nucleotide sugar biosynthesis - Pseudoalteromonas sp. CF6-2.
KEGG pathway pscf00541
Class: Metabolism > Glycan biosynthesis and metabolism

## Modules complete in this genome
- CMP-KDO biosynthesis, ribulose-5P => CMP-KDO (M00063)
